One subsystem of Path2Models BMID000000140549, a genome-scale metabolic model of Shewanella frigidimarina (strain NCIMB 400): 25 reactions and 27 genes.
The model assigns no subsystems; reactions are grouped by the KEGG pathway of their KEGG reaction, so a group may be only a fragment of its pathway. Arrows are two-way because the pipeline did not curate directions.

1. butanoyl-CoA:acetyl-CoA C-butanoyltransferase, EC 2.3.1.155, 2.3.1.16, 2.3.1.9
   CoA + 3-oxohexanoyl-CoA ⇌ acetyl-CoA(4-) + butanoyl-CoA  (intracellular)
   Genes: SFRI_RS06875 or SFRI_RS10615 or fadA or fadI
   KEGG R01177

2. Hexanoyl-CoA:acetyl-CoA C-acyltransferase, EC 2.3.1.155, 2.3.1.16, 2.3.1.9
   CoA + 3-oxooctanoyl-CoA ⇌ acetyl-CoA(4-) + hexanoyl-CoA  (intracellular)
   Genes: fadA or fadI
   KEGG R04747

3. Octanoyl-CoA:acetyl-CoA C-acyltransferase, EC 2.3.1.155, 2.3.1.16, 2.3.1.9
   CoA + 3-oxodecanoyl-CoA ⇌ acetyl-CoA(4-) + octanoyl-CoA(4-)  (intracellular)
   Genes: fadA or fadI
   KEGG R03778

4. Decanoyl-CoA:acetyl-CoA C-acyltransferase, EC 2.3.1.155, 2.3.1.16, 2.3.1.9
   CoA + 3-oxolauroyl-CoA ⇌ acetyl-CoA(4-) + decanoyl-CoA  (intracellular)
   Genes: fadA or fadI
   KEGG R04742

5. Lauroyl-CoA:acetyl-CoA C-acyltransferase, EC 2.3.1.155, 2.3.1.16, 2.3.1.9
   CoA + 3-oxotetradecanoyl-CoA ⇌ acetyl-CoA(4-) + lauroyl-CoA(4-)  (intracellular)
   Genes: fadA or fadI
   KEGG R03858

6. myristoyl-CoA:acetylCoA C-myristoyltransferase, EC 2.3.1.155, 2.3.1.16, 2.3.1.9
   CoA + 3-oxopalmitoyl-CoA(4-) ⇌ acetyl-CoA(4-) + myristoyl-CoA(4-)  (intracellular)
   Genes: fadA or fadI
   KEGG R03991

7. trans-Tetradec-2-enoyl-CoA reductase, EC 1.3.1.38, 1.3.1.8
   H(+) + NADPH + trans-tetradec-2-enoyl-CoA ⇌ myristoyl-CoA(4-) + NADP(+)  (intracellular)
   Genes: fadE or SFRI_RS10645
   KEGG R03989

8. hexadecanoyl-CoA:NADP+ trans-2-oxidoreductase, EC 1.3.1.38, 1.3.1.8
   H(+) + (E)-hexadec-2-enoyl-CoA + NADPH ⇌ NADP(+) + palmitoyl-CoA  (intracellular)
   Genes: fadE or SFRI_RS10645
   KEGG R01278

9. trans-Dodec-2-enoyl-CoA reductase, EC 1.3.1.38, 1.3.1.8
   H(+) + NADPH + trans-dodec-2-enoyl-CoA(4-) ⇌ lauroyl-CoA(4-) + NADP(+)  (intracellular)
   Genes: fadE or SFRI_RS10645
   KEGG R03856

10. trans-Dec-2-enoyl-CoA reductase, EC 1.3.1.38, 1.3.1.8
   H(+) + trans-dec-2-enoyl-CoA + NADPH ⇌ decanoyl-CoA + NADP(+)  (intracellular)
   Genes: fadE or SFRI_RS10645
   KEGG R04753

11. trans-Oct-2-enoyl-CoA reductase, EC 1.3.1.38, 1.3.1.8
   H(+) + NADPH + trans-oct-2-enoyl-CoA ⇌ octanoyl-CoA(4-) + NADP(+)  (intracellular)
   Genes: fadE or SFRI_RS10645
   KEGG R03776

12. trans-Hex-2-enoyl-CoA reductase, EC 1.3.1.38, 1.3.1.8
   H(+) + NADPH + trans-hex-2-enoyl-CoA ⇌ NADP(+) + hexanoyl-CoA  (intracellular)
   Genes: fadE or SFRI_RS10630 or SFRI_RS10645
   KEGG R06985

13. Palmitoyl-CoA hydrolase, EC 3.1.2.2, 3.1.2.22
   H2O + palmitoyl-CoA ⇌ H(+) + palmitate + CoA  (intracellular)
   Genes: tesB or SFRI_RS13170 or SFRI_RS08275 or fadD or SFRI_RS09420 or SFRI_RS10610 or SFRI_RS15990 or SFRI_RS20425 or MetaCyc_GIXS_2833_MONOMER
   KEGG R01274

14. (S)-hydroxyhexanoyl-CoA:NAD+ oxidoreductase, EC 1.1.1.211, 1.1.1.35
   H(+) + NADH(2-) + 3-oxohexanoyl-CoA ⇌ (S)-3-hydroxyhexanoyl-CoA + NAD(+)  (intracellular)
   Genes: fadB or fadJ
   KEGG R04748

15. (S)-Hydroxyhexanoyl-CoA hydro-lyase, EC 4.2.1.-, 4.2.1.17, 4.2.1.74
   H2O + trans-hex-2-enoyl-CoA ⇌ (S)-3-hydroxyhexanoyl-CoA  (intracellular)
   Genes: fadB or SFRI_RS10515 or SFRI_RS10520 or fadJ
   KEGG R04749

16. (S)-hydroxyoctanoyl-CoA:NAD+ oxidoreductase, EC 1.1.1.211, 1.1.1.35
   H(+) + NADH(2-) + 3-oxooctanoyl-CoA ⇌ (S)-3-hydroxyoctanoyl-CoA + NAD(+)  (intracellular)
   Genes: fadB or fadJ
   KEGG R04745

17. (S)-Hydroxyoctanoyl-CoA hydro-lyase, EC 4.2.1.17, 4.2.1.74
   H2O + trans-oct-2-enoyl-CoA ⇌ (S)-3-hydroxyoctanoyl-CoA  (intracellular)
   Genes: fadB or SFRI_RS10515 or SFRI_RS10520 or fadJ
   KEGG R04746

18. (S)-hydroxydecanoyl-CoA:NAD+ oxidoreductase, EC 1.1.1.211, 1.1.1.35
   H(+) + NADH(2-) + 3-oxodecanoyl-CoA ⇌ (S)-3-hydroxydecanoyl-CoA + NAD(+)  (intracellular)
   Genes: fadB or fadJ
   KEGG R04743

19. (S)-Hydroxydecanoyl-CoA hydro-lyase, EC 4.2.1.17, 4.2.1.74
   H2O + trans-dec-2-enoyl-CoA ⇌ (S)-3-hydroxydecanoyl-CoA  (intracellular)
   Genes: fadB or SFRI_RS10515 or SFRI_RS10520 or fadJ or MetaCyc_GIXS_1394_MONOMER or MetaCyc_GIXS_2120_MONOMER or MetaCyc_GIXS_2840_MONOMER or MetaCyc_GIXS_3453_MONOMER or MetaCyc_GIXS_1393_MONOMER or MetaCyc_GIXS_2119_MONOMER or MetaCyc_GIXS_3627_MONOMER
   KEGG R04744

20. (S)-3-hydroxydodecanoyl-CoA:NAD+ oxidoreductase, EC 1.1.1.211, 1.1.1.35
   H(+) + NADH(2-) + 3-oxolauroyl-CoA ⇌ (S)-3-hydroxylauroyl-CoA + NAD(+)  (intracellular)
   Genes: fadB or fadJ
   KEGG R04741

21. (S)-3-Hydroxydodecanoyl-CoA hydro-lyase, EC 4.2.1.17, 4.2.1.74
   H2O + trans-dodec-2-enoyl-CoA(4-) ⇌ (S)-3-hydroxylauroyl-CoA  (intracellular)
   Genes: fadB or SFRI_RS10515 or SFRI_RS10520 or fadJ
   KEGG R04170

22. (S)-3-Hydroxytetradecanoyl-CoA:NAD+ oxidoreductase, EC 1.1.1.211, 1.1.1.35
   H(+) + NADH(2-) + 3-oxotetradecanoyl-CoA ⇌ (S)-3-hydroxytetradecanoyl-CoA + NAD(+)  (intracellular)
   Genes: fadB or fadJ
   KEGG R04739

23. (S)-3-Hydroxytetradecanoyl-CoA hydro-lyase, EC 4.2.1.17, 4.2.1.74
   H2O + trans-tetradec-2-enoyl-CoA ⇌ (S)-3-hydroxytetradecanoyl-CoA  (intracellular)
   Genes: fadB or SFRI_RS10515 or SFRI_RS10520 or fadJ
   KEGG R04740

24. (S)-3-Hydroxyhexadecanoyl-CoA:NAD+ oxidoreductase, EC 1.1.1.211, 1.1.1.35
   H(+) + NADH(2-) + 3-oxopalmitoyl-CoA(4-) ⇌ NAD(+) + (S)-3-hydroxypalmitoyl-CoA  (intracellular)
   Genes: fadB or fadJ
   KEGG R04737

25. (S)-3-Hydroxyhexadecanoyl-CoA hydro-lyase, EC 4.2.1.17, 4.2.1.74
   H2O + (E)-hexadec-2-enoyl-CoA ⇌ (S)-3-hydroxypalmitoyl-CoA  (intracellular)
   Genes: fadB or SFRI_RS10515 or SFRI_RS10520 or fadJ
   KEGG R04738

Subsystem: Fatty acid elongation